# Mismatch repair - Staphylococcus aureus subsp. aureus USA300_TCH1516 (CA-MRSA)
KEGG pathway sax03430
Organism: Staphylococcus aureus subsp. aureus USA300_TCH1516 (CA-MRSA) (Prokaryotes > Bacteria > Bacilli > Staphylococcus)
Genes are placed on KEGG's reference pathway by orthology. The organism may not use every step.
Class: Genetic Information Processing > Replication and repair

Genes
* mutS1 (USA300HOU_1227): DNA mismatch repair protein MutS [K03555]
* USA300HOU_1079: MutS family DNA mismatch repair protein [K07456]
* mutL (USA300HOU_1228): DNA mismatch repair protein MutL [K03572]
* pcrA (USA300HOU_1906): ATP-dependent DNA helicase PcrA [K03657; EC 5.6.2.4]
* xseA (USA300HOU_1525): exodeoxyribonuclease VII large subunit [K03601; EC 3.1.11.6]
* xseB (USA300HOU_1524): exodeoxyribonuclease VII small subunit [K03602; EC 3.1.11.6]
* recJ (USA300HOU_1634): recombination protein RecJ [K07462; EC 3.1.-.-]
* ssb1 (USA300HOU_0388): single-stranded DNA-binding protein [K03111]
* ssb2 (USA300HOU_1989): single-stranded DNA-binding protein [K03111]
* dnaE2 (USA300HOU_1689): DNA-directed DNA polymerase III alpha subunit [K02337; EC 2.7.7.7]
* dnaE1 (USA300HOU_1196): DNA-directed DNA polymerase III alpha subunit [K03763; EC 2.7.7.7]
* dnaN (USA300HOU_0002): DNA-directed DNA polymerase beta subunit [K02338; EC 2.7.7.7]
* dnaZX (USA300HOU_0477): DNA-directed DNA polymerase III gamma and tau subunits [K02343; EC 2.7.7.7]
* holA (USA300HOU_1588): possible DNA-directed DNA polymerase III delta subunit [K02340; EC 2.7.7.7]
* holB (USA300HOU_0483): DNA-directed DNA polymerase III delta' subunit [K02341; EC 2.7.7.7]
* USA300HOU_1893: DNA-directed DNA polymerase III [K02342; EC 2.7.7.7]
* USA300HOU_1905: DNA ligase (NAD(+)) [K01972; EC 6.5.1.2]
